One subsystem of The Consensus Genome-Scale Metabolic Model of Kluyveromyces marxianus (LabFisUFV/KmarxianusEthanol), a genome-scale metabolic model of Kluyveromyces marxianus: 9 reactions and 12 genes.

- H+ + L-aspartate => beta-alanine + CO2 in the cytoplasm. L-aspartate 1-carboxy-lyase (beta-alanine-forming) (EC 4.1.1.11, 4.1.1.15), encoded by GAD1 [KLMA_30556].
- 2-oxoglutarate + beta-alanine + H+ <=> 3-oxopropanoate + L-glutamate in the cytoplasm. beta-alanine:2-oxoglutarate aminotransferase (EC 2.6.1.19, 2.6.1.55), encoded by UGA1 [KLMA_40198].
- (R)-pantoate + ATP + beta-alanine => (R)-pantothenate + AMP + diphosphate + H+ in the cytoplasm. (R)-Pantoate:beta-alanine ligase (AMP-forming) (EC 6.3.2.1), encoded by PAN6 [KLMA_70385].
- FAD + H+ + propionyl-CoA <=> FADH2 + propenoyl-CoA in the cytoplasm. Propanoyl-CoA:(acceptor) 2,3-oxidoreductase (EC 1.3.99.3), encoded by ACAD11 [KLMA_60029].
- 3-hydroxypropionyl-CoA <=> H2O + propenoyl-CoA in the cytoplasm. 3-Hydroxypropionyl-CoA hydro-lyase (EC 4.2.1.17, 4.2.1.116), encoded by FOX2 [KLMA_70426].
- 3-hydroxypropanoate + CoA <=> 3-hydroxypropionyl-CoA + H2O in the mitochondrion. 3-hydroxypropanoate[m]+coenzyme A[m]<=>3-hydroxypropionyl-CoA[m]+H2O[m] (EC 3.1.2.4), encoded by EHD3 [KLMA_40110].
- H2O + oxygen + spermine => 3-aminopropanal + H+ + hydrogen peroxide + spermidine in the cytoplasm. spermidine:oxygen oxidoreductase (spermidine-forming) (EC 1.5.3.16, 1.5.3.17), encoded by FMS1 [KLMA_40378].
- H2O + oxygen + spermidine => 3-aminopropanal + H+ + hydrogen peroxide + putrescine in the cytoplasm. spermidine:oxygen oxidoreductase (3-aminopropanal-forming) (EC 1.5.3.17), encoded by FMS1 [KLMA_40378].
- 3-aminopropanal + H2O + NAD => beta-alanine + H+ + NADH in the cytoplasm. 3-aminopropanal:NAD+ oxidoreductase (EC 1.2.1.3, 1.2.1.5, 1.2.1.19), encoded by ALD2 [KLMA_20673] or ALD4 [KLMA_50012] or ALD5 [KLMA_40404] or ALD6 [KLMA_10742] or aldA [KLMA_20672].

Genes: GAD1, ALD2, ALD4, ALD5, ALD6, aldA, UGA1, ACAD11, PAN6, FOX2, EHD3, FMS1

Subsystem: beta-Alanine metabolism